MetaCyc:L-tryptophan biosynthesis in an organism or community that the file does not name
Subsystem of Model Exported from COBRA Toolbox (emilpaulitz/PCM), a genome-scale metabolic model of an organism or community that the file does not name. It holds 16 reactions and 12 genes.

1. Chorismate pyruvate-lyase (amino-accepting) (R00986_EXP_1), EC 4.1.3.27
   Glutamine + Chorismate + 31.5484 prot_A0A1I9LMN9 + 12.1906 prot_G00112 + 33.4368 prot_P32069 -> Pyruvate + Glutamate + H+, proton + Anthranilate  (chloroplast)
   Genes: ATCol_0_1G32450 and At2g29690 and At3g55870
   Note: GPR curated from Uniprot stating that this enzyme is aheterotetramer, and a phylogenetic tree from an MSA of allgenes from KEGG associated to this reaction to find out whichof the genes not manually curated in Uniprot is an isoform ofwhich manually curated subunit.

2. (1S,2R)-1-C-(indol-3-yl)glycerol 3-phosphate D-glyceraldehyde-3-phosphate-lyase (reversible) (R02340_REV_EXP_1), EC 4.2.1.20, 4.1.2.8
   2 H+, proton + Glyceraldehyde 3-phosphate + Indole + 1093.57 prot_G00770 + 3427.86 prot_G01094 -> Indoleglycerol phosphate  (chloroplast)
   Genes: ATCol_0_3G48600 and ATCol_0_4G38420

3. (1S,2R)-1-C-(indol-3-yl)glycerol 3-phosphate D-glyceraldehyde-3-phosphate-lyase (R02340_EXP_1), EC 4.2.1.20, 4.1.2.8
   Indoleglycerol phosphate + 493.871 prot_G00770 + 1548.06 prot_G01094 -> 2 H+, proton + Glyceraldehyde 3-phosphate + Indole  (chloroplast)
   Genes: ATCol_0_3G48600 and ATCol_0_4G38420

4. (1S,2R)-1-C-(indol-3-yl)glycerol 3-phosphate D-glyceraldehyde-3-phosphate-lyase (reversible) (R02340_REV_EXP_2), EC 4.2.1.20, 4.1.2.8
   2 H+, proton + Glyceraldehyde 3-phosphate + Indole + 1093.57 prot_G00770 + 1683.57 prot_G01439 -> Indoleglycerol phosphate  (chloroplast)
   Genes: ATCol_0_3G48600 and ATCol_0_5G52320

5. (1S,2R)-1-C-(indol-3-yl)glycerol 3-phosphate D-glyceraldehyde-3-phosphate-lyase (R02340_EXP_2), EC 4.2.1.20, 4.1.2.8
   Indoleglycerol phosphate + 493.871 prot_G00770 + 760.323 prot_G01439 -> 2 H+, proton + Glyceraldehyde 3-phosphate + Indole  (chloroplast)
   Genes: ATCol_0_3G48600 and ATCol_0_5G52320

6. N-(5-Phospho-beta-D-ribosyl)anthranilate ketol-isomerase (R03509_EXP_1), EC 5.3.1.24
   3 H+, proton + N-(5-Phospho-D-ribosyl)anthranilate + 0.0526944 prot_G00388 -> 1-(2-Carboxyphenylamino)-1-deoxy-D-ribulose 5-phosphate  (chloroplast)
   Genes: ATCol_0_1G16410

7. 1-(2-Carboxyphenylamino)-1-deoxy-D-ribulose-5-phosphate carboxy-lyase(cyclizing) (R03508), EC 4.1.1.48
   1-(2-Carboxyphenylamino)-1-deoxy-D-ribulose 5-phosphate + 0.448643 prot_standard -> H2O, water + Indoleglycerol phosphate + CO2, carbon dioxide  (chloroplast)

8. N-(5-Phospho-beta-D-ribosyl)anthranilate ketol-isomerase (R03509_EXP_2), EC 5.3.1.24
   3 H+, proton + N-(5-Phospho-D-ribosyl)anthranilate + 0.0677137 prot_G00311 -> 1-(2-Carboxyphenylamino)-1-deoxy-D-ribulose 5-phosphate  (chloroplast)
   Genes: ATCol_0_1G35720

9. N-(5-Phospho-beta-D-ribosyl)anthranilate ketol-isomerase (R03509_EXP_3), EC 5.3.1.24
   3 H+, proton + N-(5-Phospho-D-ribosyl)anthranilate + 0.0526645 prot_G01236 -> 1-(2-Carboxyphenylamino)-1-deoxy-D-ribulose 5-phosphate  (chloroplast)
   Genes: ATCol_0_5G14160

10. L-serine hydro-lyase (adding indole; L-tryptophan-forming) (R00674_EXP_1), EC 4.2.1.20
   Indole + Serine + 1093.57 prot_G00770 + 3427.86 prot_G01094 -> H2O, water + L-Tryptophan  (chloroplast)
   Genes: ATCol_0_3G48600 and ATCol_0_4G38420

11. L-serine hydro-lyase (adding indole; L-tryptophan-forming) (R00674_EXP_2), EC 4.2.1.20
   Indole + Serine + 1093.57 prot_G00770 + 1683.57 prot_G01439 -> H2O, water + L-Tryptophan  (chloroplast)
   Genes: ATCol_0_3G48600 and ATCol_0_5G52320

12. N-(5-Phospho-D-ribosyl)anthranilate:pyrophosphate phosphoribosyl-transferase (reversible) (R01073_REV), EC 2.4.2.18
   Anthranilate + 5-Phosphoribosyl 1-pyrophosphate + 2.43005 prot_G01505 -> Diphosphate, Pyrophosphate + N-(5-Phospho-D-ribosyl)anthranilate  (chloroplast)
   Genes: ATCol_0_5G25010

13. N-(5-Phospho-D-ribosyl)anthranilate:pyrophosphate phosphoribosyl-transferase (R01073), EC 2.4.2.18
   Diphosphate, Pyrophosphate + N-(5-Phospho-D-ribosyl)anthranilate + 2.43005 prot_G01505 -> Anthranilate + 5-Phosphoribosyl 1-pyrophosphate  (chloroplast)
   Genes: ATCol_0_5G25010

14. Chorismate pyruvate-lyase (amino-accepting) (R00986_EXP_2), EC 4.1.3.27
   Glutamine + Chorismate + 12.1906 prot_G00112 + 31.7586 prot_P32068 + 33.4368 prot_P32069 -> Pyruvate + Glutamate + H+, proton + Anthranilate  (chloroplast)
   Genes: ATCol_0_1G32450 and At2g29690 and At5g05730
   Note: GPR curated from Uniprot stating that this enzyme is aheterotetramer, and a phylogenetic tree from an MSA of allgenes from KEGG associated to this reaction to find out whichof the genes not manually curated in Uniprot is an isoform ofwhich manually curated subunit.

15. Chorismate pyruvate-lyase (amino-accepting) (R00986_EXP_3), EC 4.1.3.27
   Glutamine + Chorismate + 31.5484 prot_A0A1I9LMN9 + 12.1566 prot_G01216 + 33.4368 prot_P32069 -> Pyruvate + Glutamate + H+, proton + Anthranilate  (chloroplast)
   Genes: ATCol_0_5G55140 and At2g29690 and At3g55870
   Note: GPR curated from Uniprot stating that this enzyme is aheterotetramer, and a phylogenetic tree from an MSA of allgenes from KEGG associated to this reaction to find out whichof the genes not manually curated in Uniprot is an isoform ofwhich manually curated subunit.

16. Chorismate pyruvate-lyase (amino-accepting) (R00986_EXP_4), EC 4.1.3.27
   Glutamine + Chorismate + 12.1566 prot_G01216 + 31.7586 prot_P32068 + 33.4368 prot_P32069 -> Pyruvate + Glutamate + H+, proton + Anthranilate  (chloroplast)
   Genes: ATCol_0_5G55140 and At2g29690 and At5g05730
   Note: GPR curated from Uniprot stating that this enzyme is aheterotetramer, and a phylogenetic tree from an MSA of allgenes from KEGG associated to this reaction to find out whichof the genes not manually curated in Uniprot is an isoform ofwhich manually curated subunit.

Genes: ATCol_0_3G48600, ATCol_0_4G38420, ATCol_0_5G52320, ATCol_0_1G32450, At2g29690, At3g55870, At5g05730, ATCol_0_5G55140, ATCol_0_5G25010, ATCol_0_1G16410, ATCol_0_1G35720, ATCol_0_5G14160